Pathway: Protein processing in endoplasmic reticulum - Rhizobium sp. ACO-34A
KEGG pathway rhia04141
Organism: Rhizobium sp. ACO-34A (Prokaryotes > Bacteria > Alphaproteobacteria > Rhizobium)
Projected from a reference pathway through KEGG orthologs, so not all of it need apply to this organism.
Only part of this genome's gene assignments is listed here.
Class: Genetic Information Processing > Folding, sorting and degradation

Genes
ACO34A_05545: hypothetical protein [K13993]
